Citrate cycle (TCA cycle) in Mycobacterium intracellulare ATCC 13950
Subsystem of KBase model GCF_000277125.1, a genome-scale metabolic model of Mycobacterium intracellulare ATCC 13950. It holds 11 reactions and 10 genes.
The model file names no subsystems; reactions are grouped by the subsystem or pathway that their identifiers have in BiGG, VMH, KEGG or MetaCyc, so a group may be only a fragment of its pathway.

1. (S)-malate:NAD+ oxidoreductase (rxn00248_c0), EC 1.1.1.299, 1.1.1.37
   NAD + L-Malate <=> NADH + Oxaloacetate + H+  (cytosol)
   Genes: OCU_RS31295

2. acetyl-CoA:oxaloacetate C-acetyltransferase (thioester-hydrolysing) (rxn00256_c0), EC 2.3.3.1, 2.3.3.16, 2.3.3.3
   H2O + Acetyl-CoA + Oxaloacetate => CoA + H+ + Citrate  (cytosol)
   Genes: OCU_RS29400 and OCU_RS29415

3. citrate hydro-lyase (cis-aconitate-forming) (rxn00974_c0), EC 4.2.1.3, 4.2.1.4
   Citrate <=> H2O + cis-Aconitate  (cytosol)
   Genes: acnA [OCU_RS40230]

4. isocitrate hydro-lyase (cis-aconitate-forming) (rxn01388_c0), EC 4.2.1.3
   Isocitrate <=> H2O + cis-Aconitate  (cytosol)
   Genes: acnA [OCU_RS40230]

5. Succinate:CoA ligase (ADP-forming) (rxn00285_c0), EC 6.2.1.5
   ATP + CoA + Succinate <=> ADP + Phosphate + Succinyl-CoA  (cytosol)
   Genes: sucD [OCU_RS29665] and sucC [OCU_RS29660]

6. succinyl-CoA:enzyme N6-(dihydrolipoyl)lysine S-succinyltransferase (rxn01872_c0), EC 2.3.1.61
   Succinyl-CoA + Dihydrolipoamide <=> CoA + S-Succinyldihydrolipoamide  (cytosol)
   Genes: OCU_RS31320

7. 3-Carboxy-1-hydroxypropyl-ThPP:lipoamde (rxn02376_c0), EC 1.2.4.2
   Lipoamide + 3-Carboxy-1-hydroxypropyl-ThPP <=> TPP + S-Succinyldihydrolipoamide  (cytosol)
   Genes: OCU_RS31320

8. 2-Oxoglutarate:Thiamin diphosphate 2-oxidoreductase(decarboxylating (rxn00441_c0), EC 1.2.4.2
   2-Oxoglutarate + TPP + H+ => CO2 + 3-Carboxy-1-hydroxypropyl-ThPP  (cytosol)
   Genes: OCU_RS31320

9. (S)-malate hydro-lyase (fumarate-forming) (rxn00799_c0), EC 4.2.1.2
   L-Malate <=> H2O + Fumarate  (cytosol)
   Genes: OCU_RS30535

10. Isocitrate:NADP+ oxidoreductase (decarboxylating) (rxn01387_c0), EC 1.1.1.42
   NADP + Isocitrate <=> NADPH + H+ + Oxalosuccinate  (cytosol)
   Genes: OCU_RS45250 and OCU_RS45245

11. oxalosuccinate carboxy-lyase (2-oxoglutarate-forming) (rxn00199_c0), EC 1.1.1.42, 4.1.1.-
   H+ + Oxalosuccinate => CO2 + 2-Oxoglutarate  (cytosol)
   Genes: OCU_RS45250 and OCU_RS45245